1262790.0 (lanl/friendlyNets): Folate biosynthesis
Organism: Clostridium sp. CAG:277
9 reactions and 5 genes.
The model file names no subsystems; reactions are grouped by the subsystem or pathway that their identifiers have in BiGG, VMH, KEGG or MetaCyc, so a group may be only a fragment of its pathway.

reaction | equation | compartment | EC | gene rule | PMID
rxn02503_c0: ATP:2-amino-4-hydroxy-6-hydroxymethyl-7,8-dihydropteridine 6'-pyrophosphotransferase | 6-hydroxymethyl dihydropterin + ATP → AMP + H+ + 2-Amino-4-hydroxy-6-hydroxymethyl-7-8-dihydropteridinediphosphate | cytosol | 2.7.6.3 | CDE69596.1 | -
rxn02201_c0: 2-amino-4-hydroxy-6-hydroxymethyl-7,8-dihydropteridine-diphosphate:4-aminobenzoate 2-amino-4-hydroxydihydropteridine-6-methenyltransferase | ABEE + 2-Amino-4-hydroxy-6-hydroxymethyl-7-8-dihydropteridinediphosphate → PPi + H+ + Dihydropteroate | cytosol | 2.5.1.15 | CDE69165.1 or CDE69596.1 | -
rxn02200_c0: 2-amino-4-hydroxy-6-hydroxymethyl-7,8-dihydropteridine:4-aminobenzoate 2-amino-4-hydroxydihydropteridine-6-methenyltransferase | ABEE + 6-hydroxymethyl dihydropterin ⇌ H2O + Dihydropteroate | cytosol | 2.5.1.15 | CDE69165.1 or CDE69596.1 | -
rxn01603_c0: 7,8-dihydropteroate:L-glutamate ligase (ADP-forming) | ATP + L-Glutamate + Dihydropteroate → ADP + Phosphate + H+ + Dihydrofolate | cytosol | 6.3.2.12, 6.3.2.17 | CDE69167.1 and CDE69167.1 | -
rxn00302_c0: GTP 8,9-hydrolase | H2O + GTP → Formamidopyrimidine nucleoside triphosphate | cytosol | 3.5.4.16 | CDE69166.1 | -
rxn03419_c0: formamidopyrimidine nucleoside triphosphate amidohydrolase | Formamidopyrimidine nucleoside triphosphate + H2O ⇌ 2,5-Diaminopyrimidine nucleoside triphosphate + Formate + H+ | cytosol | 3.5.4.16 | CDE69166.1 | -
rxn03421_c0: 2,5-Diaminopyrimidine nucleoside triphosphate mutase | 2,5-Diaminopyrimidine nucleoside triphosphate ⇌ 2,5-Diamino-6-(5'-triphosphoryl-3',4'-trihydroxy-2'-oxopentyl)- amino-4-oxopyrimidine | cytosol | 3.5.4.16 | CDE68420.1 or CDE69166.1 | -
rxn03174_c0: 2-Amino-4-hydroxy-6-(erythro-1,2,3-trihydroxypropyl) dihydropteridine triphosphate hydrolase | 2,5-Diamino-6-(5'-triphosphoryl-3',4'-trihydroxy-2'-oxopentyl)- amino-4-oxopyrimidine → 7,8-Dihydroneopterin 3'-triphosphate + H2O | cytosol | 3.5.4.16 | CDE69166.1 | -
rxn00689_c0: Tetrahydrofolate:L-glutamate gamma-ligase (ADP-forming) | ATP + L-Glutamate + Tetrahydrofolate → THF-L-glutamate + ADP + Phosphate + H+ | cytosol | 6.3.2.17 | CDE69167.1 | -